One subsystem of AGORA2 Pseudomonas stutzeri T13, a genome-scale metabolic model of Pseudomonas stutzeri T13, version 2.01: 18 reactions and 22 genes.
Reactions are grouped by the subsystem they have in other AGORA2 strains.

1. Methyltransferase, EC 2.1.1.-
   5 Methyltetrahydropteroyltri L glutamate + S-Adenosyl-L-homocysteine + H+ <=> S-Adenosyl-L-methionine + Tetrahydropteroyltri L glutamate  (cytoplasm)
   Genes: B319_RS0112510

2. Adenosylhomocysteinase, EC 3.3.1.1
   S-Adenosyl-L-homocysteine + H2O <=> Adenosine + L-homocysteine  (cytoplasm)
   Genes: B319_RS0102545

3. O-Acetyl-L-homoserine acetate-lyase, EC 2.5.1.49
   O-Acetyl-L-homoserine + Reduced thioredoxin + thiosulfate(2-) <=> Acetate + H+ + L-homocysteine + Sulfite + Oxidized thioredoxin  (cytoplasm)
   Genes: B319_RS0122310 or B319_RS0104010

4. cysteine synthase (Thiosulfate), EC 2.5.1.47
   O-Acetyl-L-serine + Reduced thioredoxin + thiosulfate(2-) <=> Acetate + L-cysteine + H+ + Sulfite + Oxidized thioredoxin  (cytoplasm)
   Genes: B319_RS0108150

5. L-methionine-S-oxide reductase, reversible, EC 1.8.4.13, 1.8.4.14
   L-Methionine Sulfoxide + Reduced thioredoxin <=> H2O + L-methionine + Oxidized thioredoxin  (cytoplasm)
   Genes: B319_RS0101980 or B319_RS0103745

6. Methionine Adenosyltransferase, EC 2.5.1.6
   ATP + H2O + L-methionine => S-Adenosyl-L-methionine + phosphate + Diphosphate  (cytoplasm)
   Genes: B319_RS0102490

7. Cystathionine Beta-Synthase, EC 4.2.1.22
   L-homocysteine + L-serine => L-cystathionine + H2O  (cytoplasm)
   Genes: 1210443.6.1039_7.peg or 1210443.6.1639_5.peg

8. Methionine Synthase, EC 2.1.1.13
   5-Methyltetrahydrofolate + L-homocysteine => H+ + L-methionine + 5,6,7,8-Tetrahydrofolate  (cytoplasm)
   Genes: 1210443.6.2451.peg

9. 5 methyltetrahydropteroyltriglutamate homocysteine S methyltransferase, EC 2.1.1.14
   5 Methyltetrahydropteroyltri L glutamate + L-homocysteine => L-methionine + Tetrahydropteroyltri L glutamate  (cytoplasm)
   Genes: 1210443.6.2463_18.peg

10. Acireductone Dixoygenase 1 (Homo Sapiens)
   1,2-Dihydroxy-5-(Methylthio)Pent-1-En-3-One + O2 => 2-keto-4-methylthiobutyrate + Formate + H+  (cytoplasm)
   Genes: B319_RS0107925

11. 2-keto-4-methylthiobutyrate transamination, EC 2.6.1.5, 2.6.1.57
   2-keto-4-methylthiobutyrate + L-glutamate => 2-Oxoglutarate + L-methionine  (cytoplasm)
   Genes: B319_RS0113710

12. homoserine O-trans-acetylase, EC 2.3.1.31
   Acetyl-CoA + L-homoserine <=> O-Acetyl-L-homoserine + CoA  (cytoplasm)
   Genes: 1210443.6.1876.peg or 1210443.6.553.peg

13. O-acetylhomoserine (thiol)-lyase, EC 2.5.1.49
   O-Acetyl-L-homoserine + Hydrogen sulfide => Acetate + H+ + L-homocysteine  (cytoplasm)
   Genes: 1210443.6.4345.peg or 1210443.6.808.peg

14. RE3009C
   Phosphoadenosine phosphosulfate + Reduced thioredoxin => 2 H+ + adenosine 3,5-bismonophosphate(4-) + Sulfite + Oxidized thioredoxin  (cytoplasm)
   Genes: B319_RS0109255 and B319_RS0109255

15. Serine acetyltransferase (EC 2.3.1.30)
   Acetyl-CoA + L-serine => O-Acetyl-L-serine + CoA  (cytoplasm)
   Genes: 1210443.6.2689_1.peg or 1210443.6.2708_1.peg

16. cysteine synthase, EC 2.5.1.47
   O-Acetyl-L-serine + Hydrogen sulfide => Acetate + L-cysteine + H+  (cytoplasm)
   Genes: 1210443.6.1039_7.peg or 1210443.6.1639_5.peg

17. O-succinylhomoserine lyase (H2S), irreversible, EC 4.2.99.9
   Hydrogen sulfide + O-Succinyl-L-homoserine => H+ + L-homocysteine + Succinate  (cytoplasm)
   Genes: B319_RS0104010 or B319_RS0122310

18. L-Serine Ammonia-Lyase Ec:4.3.1.17
   L-serine => Ammonium + Pyruvate  (cytoplasm)
   Genes: B319_RS0100550 and B319_RS0100550

Genes: B319_RS0112510, B319_RS0102545, 1210443.6.4345.peg, 1210443.6.808.peg, B319_RS0122310, B319_RS0104010, 1210443.6.1039_7.peg, 1210443.6.1639_5.peg, B319_RS0108150, B319_RS0107925, 1210443.6.1876.peg, 1210443.6.553.peg, B319_RS0102490, 1210443.6.2451.peg, B319_RS0101980, B319_RS0103745, 1210443.6.2463_18.peg, B319_RS0109255, 1210443.6.2689_1.peg, 1210443.6.2708_1.peg, B319_RS0113710, B319_RS0100550

Subsystem: Methionine and cysteine metabolism